L_acidophilus_NCFM (cumbof/muODE): phosphopantothenate biosynthesis I
Organism: an organism or community that the file does not name
3 reactions and 1 gene.

reaction | equation | compartment | EC | gene rule | PMID
ATP:pantothenate 4'-phosphotransferase | ATP + Pantetheine => H+ + ADP + Phosphopantetheine | cytosol | 2.7.1.33 | NC_006814_3_1583 | -
ATP:pantothenate 4'-phosphotransferase | ATP + N-Pantothenoylcysteine => H+ + ADP + (R)-4'-Phosphopantothenoyl-L-cysteine | cytosol | 2.7.1.33 | NC_006814_3_1583 | -
ATP:pantothenate 4'-phosphotransferase | ATP + PAN => H+ + ADP + 4-phosphopantothenate | cytosol | 2.7.1.33 | NC_006814_3_1583 | -